Starch and sucrose metabolism in Enorma massiliensis phI
Subsystem of AGORA2 Enorma massiliensis phI, a genome-scale metabolic model of Enorma massiliensis phI, version 2.01. It holds 14 reactions and 10 genes.

- 2-Deoxy-D-glucose 6-phosphate + H2O ⇌ 2-deoxy-D-glucose + H+ + phosphate in the cytosol. 2-Deoxy-D-glucose 6-phosphate phosphohydrolase (EC 3.1.3.68), encoded by HGEM_RS03655.
- cellobiose + H2O → 2 D-glucose in the cytosol. 1,4-beta-D-Glucan glucohydrolase (EC 3.2.1.21), encoded by HGEM_RS06750 or HGEM_RS02310. MetaNetX MNXR6106.
- Maltose + phosphate ⇌ beta D-Glucose 1-phosphate + D-glucose in the cytosol. Maltose phosphorylase (EC 2.4.1.8), encoded by HGEM_RS04400 or HGEM_RS05850. MetaNetX MNXR93724.
- ATP + fructoselysine → ADP + fructoselysine Phosphate + H+ in the cytosol. Fructoselysine Kinase, encoded by HGEM_RS03735.
- ADP alpha-D-glucoside(2-) → ADP + Glycogen + H+ in the cytosol. glycogen synthase (ADPGlc) (EC 2.4.1.21), encoded by glgA. MetaNetX MNXR80378.
- Glycogen + phosphate → D-Glucose 1-phosphate in the cytosol. glycogen phosphorylase, encoded by HGEM_RS05850 or HGEM_RS04400. MetaNetX MNXR93939.
- maltopentaose + phosphate ⇌ D-Glucose 1-phosphate + Maltotetraose in the cytosol. Maltodextrin phosphorylase (maltopentaose) (EC 2.4.1.1), encoded by HGEM_RS05850 or HGEM_RS04400. MetaNetX MNXR83380.
- Maltohexaose + phosphate ⇌ D-Glucose 1-phosphate + maltopentaose in the cytosol. Maltodextrin phosphorylase (maltohexaose) (EC 2.4.1.1), encoded by HGEM_RS05850 or HGEM_RS04400. MetaNetX MNXR39735.
- Maltose + maltopentaose → D-glucose + Maltohexaose in the cytosol. Amylomaltase (maltopentaose) (EC 2.4.1.25), encoded by HGEM_RS05870 or malQ or malQ. MetaNetX MNXR94165.
- Maltose + Maltohexaose → D-glucose + maltoheptaose in the cytosol. Amylomaltase (maltohexaose) (EC 2.4.1.25), encoded by malQ or malQ or HGEM_RS05870. MetaNetX MNXR94166.
- Maltose + Maltotetraose → D-glucose + maltopentaose in the cytosol. Amylomaltase (maltotetraose) (EC 2.4.1.25), encoded by malQ or malQ or HGEM_RS05870. MetaNetX MNXR94164.
- Maltotetraose + phosphate → D-Glucose 1-phosphate + maltotriose in the cytosol. maltodextrin phosphorylase, encoded by HGEM_RS05850 or HGEM_RS04400.
- Maltose + maltotriose → D-glucose + Maltotetraose in the cytosol. Amylomaltase (maltotriose) (EC 2.4.1.25), encoded by malQ or malQ or HGEM_RS05870. MetaNetX MNXR94163.
- H2O + Maltose → 2 D-glucose in the cytosol. Alpha-Glucosidase (EC 3.2.1.20), encoded by HGEM_RS04395. KEGG R00028; MetaNetX MNXR101350.

Genes: HGEM_RS03655, malQ, HGEM_RS05870, HGEM_RS06750, HGEM_RS02310, HGEM_RS03735, HGEM_RS05850, HGEM_RS04400, glgA, HGEM_RS04395